(S)-propane-1,2-diol degradation in an organism or community that the file does not name
Subsystem of SRR22360833_bin.26 (ParkinsonLab/Chicken_microbiome), a genome-scale metabolic model of an organism or community that the file does not name. It holds 19 reactions and 4 genes.
The model file names no subsystems; reactions are grouped by the subsystem or pathway that their identifiers have in BiGG, VMH, KEGG or MetaCyc, so a group may be only a fragment of its pathway.

1. Ethanol:NAD+ oxidoreductase, EC 1.1.1.1
   NAD + Ethanol ⇌ H+ + Acetaldehyde + NADH  (cytosol)
   Genes: k141_3492_15223_16197
   KEGG R00754; MetaNetX MNXR95725

2. propanoyl-CoA:phosphate propanoyltransferase, EC 2.3.1.222
   Phosphate + Propionyl-CoA ⇌ CoA + Propionyl phosphate  (cytosol)
   Genes: k141_131237_8260_9171
   KEGG R00921; MetaNetX MNXR102416

3. Glycerol:NAD+ oxidoreductase, EC 1.1.1.21, 1.1.1.139
   NAD + Glycerol ⇌ H+ + NADH + D-Glyceraldehyde  (cytosol)
   Genes: k141_3492_15223_16197 or k141_45824_4947_4153
   KEGG R01036; MetaNetX MNXR95709

4. Retinol:NAD+ oxidoreductase, EC 1.1.1.1
   NAD + Retinol ⇌ H+ + NADH + Retinal  (cytosol)
   Genes: k141_3492_15223_16197
   KEGG R02124; MetaNetX MNXR103439

5. Propane-1,3-diol:NAD+ 1-oxidoreductase, EC 1.1.1.1
   H+ + NADH + Propanal ⇌ NAD + Optal  (cytosol)
   Genes: k141_3492_15223_16197
   KEGG R02377; MetaNetX MNXR95727

6. Phenylethylalcohol:NAD+ oxidoreductase, EC 1.1.1.1
   NAD + 2-phenylethanol ⇌ H+ + NADH + alpha-Tolualdehyde  (cytosol)
   Genes: k141_3492_15223_16197
   KEGG R02611; MetaNetX MNXR95722

7. ATP:branched-chain-fatty-acid 1-phosphotransferase, EC 2.7.2.7, 2.7.2.1, 2.7.2.15, 2.7.2.14
   ATP + H+ + Isobutyrate ⇌ ADP + 2-Methylpropionyl phosphate  (cytosol)
   Genes: k141_131237_9196_10383
   KEGG R04002; MetaNetX MNXR108581

8. 4-Hydroxyphenylethanol:NAD+ oxidoreductase, EC 1.1.1.1
   NAD + Tyrosol ⇌ H+ + NADH + 4-Hydroxyphenylacetaldehyde  (cytosol)
   Genes: k141_3492_15223_16197
   KEGG R04304; MetaNetX MNXR108795

9. rxn03282, EC 1.1.1.1
   NAD + 5beta-Cholestane-3alpha,7alpha,26-triol ⇌ H+ + NADH + 3alpha,7alpha-Dihydroxy-5beta-cholestan-26-al  (cytosol)
   Genes: k141_3492_15223_16197
   KEGG R04805; MetaNetX MNXR109129

10. 3,4-Dihydroxyphenylethyleneglycol:NAD+ oxidoreductase, EC 1.1.1.1
   NAD + 3,4-Dihydroxyphenylethyleneglycol ⇌ H+ + NADH + 3,4-Dihydroxymandelaldehyde  (cytosol)
   Genes: k141_3492_15223_16197
   KEGG R04880; MetaNetX MNXR94833

11. 3-Methylbutanol:NAD(P) oxidoreductase, EC 1.1.1.1
   NAD + Isoamyl alcohol ⇌ H+ + NADH + 3-Methylbutanal  (cytosol)
   Genes: k141_3492_15223_16197
   MetaNetX MNXR95720

12. 1-hydroxymethylnaphthalene:NAD+ oxidoreductase, EC 1.1.1.1
   NAD + 1-Naphthalenemethanol ⇌ H+ + NADH + 1-Naphthaldehyde  (cytosol)
   Genes: k141_3492_15223_16197
   KEGG R06917; MetaNetX MNXR110642

13. (2-naphthyl)methanol:NAD+ oxidoreductase, EC 1.1.1.1
   NAD + (2-Naphthyl)methanol ⇌ H+ + NADH + 2-Naphthaldehyde  (cytosol)
   Genes: k141_3492_15223_16197
   KEGG R06927; MetaNetX MNXR110652

14. Trichloroethanol:NAD+ oxidoreductase, EC 1.1.1.1
   H+ + NADH + Chloral hydrate → H2O + NAD + Trichloroethanol  (cytosol)
   Genes: k141_3492_15223_16197
   KEGG R07105; MetaNetX MNXR110813

15. alcophosphamide:NAD+ oxidoreductase, EC 1.1.1.1
   H+ + NADH + Aldophosphamide ⇌ NAD + Alcophosphamide  (cytosol)
   Genes: k141_3492_15223_16197
   KEGG R08281; MetaNetX MNXR111836

16. 2-phenyl-1,3-propanediol monocarbamate:NAD+ oxidoreductase, EC 1.1.1.1
   NAD + 2-Phenyl-1,3-propanediol monocarbamate ⇌ H+ + NADH + 3-Carbamoyl-2-phenylpropionaldehyde  (cytosol)
   Genes: k141_3492_15223_16197
   KEGG R08306; MetaNetX MNXR111858

17. 4-hydroxy-5-phenyltetrahydro-1,3-oxazin-2-one:NAD+ oxidoreductase, EC 1.1.1.1
   NAD + 4-Hydroxy-5-phenyltetrahydro-1,3-oxazin-2-one ⇌ H+ + NADH + 5-Phenyl-1,3-oxazinane-2,4-dione  (cytosol)
   Genes: k141_3492_15223_16197
   KEGG R08310; MetaNetX MNXR111862

18. trans-3-Chloro-2-propene-1-ol:NAD+ oxidoreductase, EC 1.1.1.1
   NAD + trans-3-Chloro-2-propene-1-ol ⇌ H+ + NADH + 3-Chloroallyl aldehyde  (cytosol)
   Genes: k141_3492_15223_16197
   KEGG R05233; MetaNetX MNXR109409

19. cis-3-Chloro-2-propene-1-ol:NAD+ oxidoreductase, EC 1.1.1.1
   NAD + cis-3-Chloro-2-propene-1-ol ⇌ H+ + NADH + cis-3-Chloroallyl aldehyde  (cytosol)
   Genes: k141_3492_15223_16197
   KEGG R05234; MetaNetX MNXR109410